AGORA2 Enterococcus faecium VAN 335: Fructose and mannose metabolism
Organism: Enterococcus faecium VAN 335
12 reactions and 17 genes.

1. D-Fructose 1-Phosphate D-Glyceraldehyde-3-Phosphate-Lyase (FBA2), EC 4.1.2.13
   D-Fructose 1-phosphate <=> Dihydroxyacetone phosphate + D-Glyceraldehyde  (cytosol)
   Genes: SKW_RS16210 or SKW_RS10110

2. Rhamnulose-1-phosphate aldolase (RMPA), EC 4.1.2.19
   L-Rhamnulose 1-phosphate <=> Dihydroxyacetone phosphate + (S)-lactaldehyde  (cytosol)
   Genes: SKW_RS15755

3. Hexokinase (D-Mannose:ATP) (HEX4), EC 2.7.1.1, 2.7.1.7
   ATP + D-Mannose => ADP + H+ + D-Mannose 6-phosphate  (cytosol)

4. Mannose-6-Phosphate Isomerase (MAN6PI), EC 5.3.1.8
   D-Mannose 6-phosphate <=> D-Fructose 6-phosphate  (cytosol)
   Genes: (SKW_RS08745 or SKW_RS06770) or (SKW_RS15655 or SKW_RS05710)

5. D-Fructose-6-phosphate D-erythrose-4-phosphate-lyase (F6PE4PL), EC 4.1.2.22
   D-Fructose 6-phosphate + phosphate => Acetyl phosphate + D-Erythrose 4-phosphate + H2O  (cytosol)
   Genes: SKW_RS11970

6. mannitol-1-phosphate 5-dehydrogenase (M1PD), EC 1.1.1.17
   D-Mannitol 1-phosphate + NAD+ <=> D-Fructose 6-phosphate + H+ + NADH  (cytosol)
   Genes: SKW_RS11345 or SKW_RS08785

7. sorbitol-6-phosphate dehydrogenase (SBTPD), EC 1.1.1.140
   NAD+ + D-Sorbitol 6-phosphate <=> D-Fructose 6-phosphate + H+ + NADH  (cytosol)
   Genes: SKW_RS12865

8. Phosphomannomutase (PMANM), EC 5.4.2.8
   D-Mannose 1-phosphate <=> D-Mannose 6-phosphate  (cytosol)
   Genes: SKW_RS06130

9. Hexokinase (D-Fructose:ATP) (HEX7), EC 2.7.1.1, 2.7.1.4
   ATP + D-Fructose => ADP + D-Fructose 6-phosphate + H+  (cytosol)

10. Alpha-galactosidase (EC 3.2.1.22) (MANA4)
   H2O + mannotriose (beta-1,4) <=> D-Galactose + Melibiose  (cytosol)
   Genes: SKW_RS06455 or SKW_RS12265 or SKW_RS06870

11. L-rhamnose isomerase (RMI), EC 5.3.1.14
   L-Rhamnose <=> L-Rhamnulose  (cytosol)
   Genes: SKW_RS15750

12. rhamnulokinase (RMK), EC 2.7.1.5
   ATP + L-Rhamnulose => ADP + H+ + L-Rhamnulose 1-phosphate  (cytosol)
   Genes: SKW_RS15745